Biosynthesis of nucleotide sugars - Clostridium neonatale
KEGG pathway cnn01250
Organism: Clostridium neonatale (Prokaryotes > Bacteria > Clostridia > Clostridium)
Derived from the reference map by orthology, which does not show that the pathway is active here.
Class: Pathway map

[dTDP-L-Rha biosynthesis, Glc-1P => dTDP-L-Rha (module M00793, complete in this genome)]
Step 1: D-Glucose 1-phosphate => dTDP-glucose. dTTP + D-Glucose 1-phosphate <=> Diphosphate + dTDP-glucose (R02328, EC 2.7.7.24). Catalysed by glucose-1-phosphate thymidylyltransferase: rmlA (CNEO_4336).
Step 2: dTDP-glucose => dTDP-4-oxo-6-deoxy-D-glucose. dTDP-glucose <=> dTDP-4-oxo-6-deoxy-D-glucose + H2O (R06513, EC 4.2.1.46). Catalysed by dTDP-glucose 4,6-dehydratase: rmlB (CNEO_4333).
Step 3: dTDP-4-oxo-6-deoxy-D-glucose <=> dTDP-4-dehydro-beta-L-rhamnose (R06514, EC 5.1.3.13). Catalysed by dTDP-4-dehydrorhamnose 3,5-epimerase: rmlC (CNEO_4334).
Step 4: dTDP-4-dehydro-beta-L-rhamnose => dTDP-L-rhamnose. dTDP-L-rhamnose + NADP+ <=> dTDP-4-dehydro-beta-L-rhamnose + NADPH + H+ (R02777, EC 1.1.1.133). Catalysed by dTDP-4-dehydrorhamnose reductase: rmlD (CNEO_4330).

[UDP-Glc biosynthesis, Glc => UDP-Glc (module M00549, complete in this genome)]
Step 1: alpha-D-Glucose => alpha-D-Glucose 6-phosphate. ATP + alpha-D-Glucose <=> ADP + alpha-D-Glucose 6-phosphate (R01786, EC 2.7.1.2). Catalysed by glucokinase: CNEO_0971, CNEO_4490.
Step 2: alpha-D-Glucose 6-phosphate => D-Glucose 1-phosphate. D-Glucose 1-phosphate <=> alpha-D-Glucose 6-phosphate (R00959, EC 5.4.2.2). Catalysed by phosphoglucomutase: pgm (CNEO_3560).
Step 3: D-Glucose 1-phosphate => UDP-glucose. UTP + D-Glucose 1-phosphate <=> Diphosphate + UDP-glucose (R00289, EC 2.7.7.9). Catalysed by UTP--glucose-1-phosphate uridylyltransferase: gtaB (CNEO_4192), gtaB (CNEO_4316).

[UDP-MurNAc biosynthesis, Fru-6P => UDP-MurNAc (module M00995, partly present)]
Step 1: D-Fructose 6-phosphate => D-Glucosamine 6-phosphate. L-Glutamine + D-Fructose 6-phosphate <=> L-Glutamate + D-Glucosamine 6-phosphate (R00768, EC 2.6.1.16). Catalysed by glutamine---fructose-6-phosphate transaminase (isomerizing): glmS (CNEO_0362).
Step 2: D-Glucosamine 6-phosphate => alpha-D-Glucosamine 1-phosphate. Reaction R02060. No gene is listed for this step.
Step 3: alpha-D-Glucosamine 1-phosphate => N-Acetyl-alpha-D-glucosamine 1-phosphate. Acetyl-CoA + alpha-D-Glucosamine 1-phosphate <=> CoA + N-Acetyl-alpha-D-glucosamine 1-phosphate (R05332, EC 2.3.1.157). Catalysed by bifunctional UDP-N-acetylglucosamine pyrophosphorylase / glucosamine-1-phosphate N-acetyltransferase: glmU (CNEO_0129).
Step 4: N-Acetyl-alpha-D-glucosamine 1-phosphate => UDP-N-acetyl-alpha-D-glucosamine. UTP + N-Acetyl-alpha-D-glucosamine 1-phosphate <=> Diphosphate + UDP-N-acetyl-alpha-D-glucosamine (R00416, EC 2.7.7.23). Catalysed by bifunctional UDP-N-acetylglucosamine pyrophosphorylase / glucosamine-1-phosphate N-acetyltransferase: glmU.
Step 5: UDP-N-acetyl-alpha-D-glucosamine => UDP-N-acetyl-3-(1-carboxyvinyl)-D-glucosamine. Phosphoenolpyruvate + UDP-N-acetyl-alpha-D-glucosamine <=> UDP-N-acetyl-3-(1-carboxyvinyl)-D-glucosamine + Orthophosphate (R00660, EC 2.5.1.7). Catalysed by UDP-N-acetylglucosamine 1-carboxyvinyltransferase: murA (CNEO_0578), murA (CNEO_4716).
Step 6: UDP-N-acetyl-3-(1-carboxyvinyl)-D-glucosamine => UDP-N-acetylmuramate. UDP-N-acetylmuramate + NAD+ <=> UDP-N-acetyl-3-(1-carboxyvinyl)-D-glucosamine + NADH + H+ (R03191, EC 1.3.1.98). Catalysed by UDP-N-acetylmuramate dehydrogenase: murB (CNEO_4445). Alternatively: UDP-N-acetylmuramate + NADP+ <=> UDP-N-acetyl-3-(1-carboxyvinyl)-D-glucosamine + NADPH + H+ (R03192, EC 1.3.1.98). Catalysed by UDP-N-acetylmuramate dehydrogenase: murB.

[UDP-ManNAc3NAcA biosynthesis, UDP-GlcNAc => UDP-ManNAc3NAcA (module M01035, partly present)]
Step 1: UDP-N-acetyl-alpha-D-glucosamine => UDP-N-acetyl-2-amino-2-deoxy-D-glucuronate. UDP-N-acetyl-alpha-D-glucosamine + 2 NAD+ + H2O <=> UDP-N-acetyl-2-amino-2-deoxy-D-glucuronate + 2 NADH + 2 H+ (R00421, EC 1.1.1.136). Catalysed by UDP-N-acetyl-D-glucosamine dehydrogenase: CNEO_4469.
Step 2: UDP-N-acetyl-2-amino-2-deoxy-D-glucuronate => UDP-2-acetamido-2-deoxy-alpha-D-ribo-hex-3-uluronate. UDP-N-acetyl-2-amino-2-deoxy-D-glucuronate + NAD+ <=> UDP-2-acetamido-2-deoxy-alpha-D-ribo-hex-3-uluronate + NADH + H+ (R10140, EC 1.1.1.335). Catalysed by UDP-N-acetyl-2-amino-2-deoxyglucuronate dehydrogenase: CNEO_4194.
Step 3: UDP-2-acetamido-2-deoxy-alpha-D-ribo-hex-3-uluronate => UDP-2-acetamido-3-amino-2,3-dideoxy-alpha-D-glucuronate. Reaction R10141. No gene is listed for this step.
Step 4: UDP-2-acetamido-3-amino-2,3-dideoxy-alpha-D-glucuronate => UDP-2,3-diacetamido-2,3-dideoxy-alpha-D-glucuronate. Acetyl-CoA + UDP-2-acetamido-3-amino-2,3-dideoxy-alpha-D-glucuronate <=> CoA + UDP-2,3-diacetamido-2,3-dideoxy-alpha-D-glucuronate (R10100, EC 2.3.1.201). Catalysed by UDP-2-acetamido-3-amino-2,3-dideoxy-glucuronate N-acetyltransferase: CNEO_4470.
Step 5: UDP-2,3-diacetamido-2,3-dideoxy-alpha-D-glucuronate => UDP-2,3-diacetamido-2,3-dideoxy-alpha-D-mannuronate. Reaction R09600. No gene is listed for this step.

[GDP-DDmanHep biosynthesis, sedoheptulose-7P => GDP-DDmanHep (module M01028, partly present)]
Step 1: Sedoheptulose 7-phosphate <=> D-glycero-alpha-D-manno-Heptose 7-phosphate (R09769, EC 5.3.1.28). Catalysed by D-sedoheptulose 7-phosphate isomerase: CNEO_3851.
Step 2: D-glycero-alpha-D-manno-Heptose 7-phosphate => D-glycero-alpha-D-manno-Heptose 1,7-bisphosphate. D-glycero-alpha-D-manno-Heptose 7-phosphate + ATP <=> D-glycero-alpha-D-manno-Heptose 1,7-bisphosphate + ADP (R09770, EC 2.7.1.168). Catalysed by D-glycero-alpha-D-manno-heptose-7-phosphate kinase: CNEO_3852.
Step 3: D-glycero-alpha-D-manno-Heptose 1,7-bisphosphate => D-glycero-alpha-D-manno-Heptose 1-phosphate. Reaction R09771. No gene is listed for this step.
Step 4: D-glycero-alpha-D-manno-Heptose 1-phosphate => GDP-D-glycero-alpha-D-manno-heptose. Reaction R09772. No gene is listed for this step.

[GDP-Man biosynthesis, Fru-6P => GDP-Man (module M01000, partly present)]
Step 1: D-Fructose 6-phosphate <=> D-Mannose 6-phosphate. D-Mannose 6-phosphate <=> D-Fructose 6-phosphate (R00772, EC 5.3.1.8). Catalysed by mannose-6-phosphate isomerase: gmuF (CNEO_0970).
Step 2: D-Mannose 6-phosphate => D-Mannose 1-phosphate. Reaction R01818. No gene is listed for this step.
Step 3: D-Mannose 1-phosphate => GDP-mannose. GTP + D-Mannose 1-phosphate <=> Diphosphate + GDP-mannose (R00885, EC 2.7.7.13). Catalysed by mannose-1-phosphate guanylyltransferase: CNEO_0407.

[Further reactions]
- UDP-N-acetyl-alpha-D-glucosamine => UDP-2-acetamido-2,6-dideoxy-beta-L-arabino-hexos-4-ulose. UDP-N-acetyl-alpha-D-glucosamine <=> UDP-2-acetamido-2,6-dideoxy-beta-L-arabino-hexos-4-ulose + H2O (R09697, EC 4.2.1.115). Catalysed by UDP-N-acetylglucosamine 4,6-dehydratase: pseB (CNEO_3860).
- 2,4-Bis(acetamido)-2,4,6-trideoxy-beta-L-altropyranose => Pseudaminic acid. 2,4-Bis(acetamido)-2,4,6-trideoxy-beta-L-altropyranose + Phosphoenolpyruvate + H2O <=> Pseudaminic acid + Orthophosphate (R09841, EC 2.5.1.97). Catalysed by pseudaminic acid synthase: pseI (CNEO_3840).
- Sedoheptulose 7-phosphate <=> D-glycero-beta-D-manno-Heptose 7-phosphate (R05645, EC 5.3.1.28). Catalysed by D-sedoheptulose 7-phosphate isomerase: CNEO_3851.
- alpha-D-Galactose => alpha-D-Galactose 1-phosphate. ATP + alpha-D-Galactose <=> ADP + alpha-D-Galactose 1-phosphate (R01092, EC 2.7.1.6). Catalysed by galactokinase: galK (CNEO_3963).
- UDP-glucose <=> UDP-alpha-D-galactose (R00291, EC 5.1.3.2). Catalysed by UDP-glucose 4-epimerase: CNEO_2799, CNEO_3855, galE (CNEO_3964).
- D-Glucose 1-phosphate => ADP-glucose. ATP + D-Glucose 1-phosphate <=> Diphosphate + ADP-glucose (R00948, EC 2.7.7.27). Catalysed by glucose-1-phosphate adenylyltransferase: glgD (CNEO_4512), glgC (CNEO_4513), glgD (CNEO_4521), glgC (CNEO_4522).
- alpha-D-Glucose 6-phosphate <=> D-Fructose 6-phosphate (R13199, EC 5.3.1.9). Catalysed by glucose-6-phosphate isomerase: pgi (CNEO_0456).
- D-Fructose => D-Fructose 6-phosphate. ATP + D-Fructose <=> ADP + D-Fructose 6-phosphate (R00760, EC 2.7.1.4). Catalysed by fructokinase: CNEO_1562, scrK (CNEO_4565).

[Modules complete in this genome]
- UDP-Glc biosynthesis, Glc => UDP-Glc (M00549)
- dTDP-L-Rha biosynthesis, Glc-1P => dTDP-L-Rha (M00793)
